Cardiolipin Biosynthesis CL(i-15:0/i-16:0/i-21:0/a-25:0) (PW604629)

Organism: Bos taurus
Category: Metabolic
Propagated by homology from PW466388

Summary
Cardiolipin (CL) is an important component of the inner mitochondrial membrane where it constitutes about 20% of the total lipid composition. It is essential for the optimal function of numerous enzymes that are involved in mitochondrial energy metabolism (Wikipedia). Cardiolipin biosynthesis occurs mainly in the mitochondria, but there also exists an alternative synthesis route for CDP-diacylglycerol that takes place in the endoplasmic reticulum. This second route may supplement this pathway. All membrane-localized enzymes are coloured dark green in the image. First, dihydroxyacetone phosphate (or glycerone phosphate) from glycolysis is used by the cytosolic enzyme glycerol-3-phosphate dehydrogenase [NAD(+)] to synthesize sn-glycerol 3-phosphate. Second, the mitochondrial outer membrane enzyme glycerol-3-phosphate acyltransferase esterifies an acyl-group to the sn-1 position of sn-glycerol 3-phosphate to form 1-acyl-sn-glycerol 3-phosphate (lysophosphatidic acid or LPA). Third, the enzyme 1-acyl-sn-glycerol-3-phosphate acyltransferase converts LPA into phosphatidic acid (PA or 1,2-diacyl-sn-glycerol 3-phosphate) by esterifying an acyl-group to the sn-2 position of the glycerol backbone. PA is then transferred to the inner mitochondrial membrane to continue cardiolipin synthesis. Fourth, magnesium-dependent phosphatidate cytidylyltransferase catalyzes the conversion of PA into CDP-diacylglycerol. Fifth, CDP-diacylglycerol--glycerol-3-phosphate 3-phosphatidyltransferase synthesizes phosphatidylglycerophosphate (PGP). Sixth, phosphatidylglycerophosphatase and protein-tyrosine phosphatase dephosphorylates PGP to form phosphatidylglycerol (PG). Last, cardiolipin synthase catalyzes the synthesis of cardiolipin by transferring a phosphatidyl group from a second CDP-diacylglycerol to PG. It requires a divalent metal cation cofactor.

Proteins
Glycerol-3-phosphate dehydrogenase [NAD(+)], cytoplasmic (GPD1, Q5EA88); Glycerol-3-phosphate dehydrogenase [NAD(+)], cytoplasmic (GPD1, Q2HJE6); Phosphatidate cytidylyltransferase 2 (CDS2, A0JNC1); CDP-diacylglycerol--glycerol-3-phosphate 3-phosphatidyltransferase, mitochondrial (PGS1, Q2KJ28); Glycerol-3-phosphate acyltransferase; 1-Acyl-sn-glycerol-3-phosphate acyltransferase epsilon; Phosphatidylglycerophosphatase and protein-tyrosine phosphatase 1; Cardiolipin synthase

Genes in the diagram
GPAM, AGPAT4, PTPMT1, CRLS1

Metabolites
CDP-DG(i-15:0/i-16:0); CDP-DG(i-21:0/a-25:0); Coenzyme A; Cytidine monophosphate; Cytidine triphosphate; Dihydroxyacetone phosphate; Glycerol 3-phosphate; Hydrogen Ion; Isohexadecanoyl-CoA; Isopentadecanoyl-CoA; LysoPA(i-15:0/0:0); NAD; NADH; PG(16:0/16:0); Phosphate; Pyrophosphate; Water

Reactions among these elements
1. Dihydroxyacetone phosphate + NADH => Glycerol 3-phosphate + NAD; enzyme: Glycerol-3-phosphate dehydrogenase [NAD(+)], cytoplasmic (GPD1)
2. Isopentadecanoyl-CoA + Glycerol 3-phosphate => Coenzyme A + LysoPA(i-15:0/0:0); enzyme: Glycerol-3-phosphate acyltransferase